One subsystem of AGORA2 Escherichia coli 536, a genome-scale metabolic model of Escherichia coli 536, version 2.01: 6 reactions and 8 genes.

1. Carnityl-CoA dehydratse, EC 4.2.1.149
   L-Carnitinyl-CoA <=> crotonobetainyl-CoA + H2O  (cytosol)
   Genes: ECP_RS00195 or WP_000004399.1

2. 2,3-dihydroxybenzoate adenylate synthase, EC 2.7.7.58
   2,3-Dihydroxybenzoate + ATP + H+ => (2,3-Dihydroxybenzoyl)adenylate + Diphosphate  (cytosol)
   Genes: ECP_RS03120

3. Protein arginine iminohydrolase
   L-Arginyl-Protein + H2O + H+ <=> Ammonium + Protein L-citrulline  (cytosol)
   Genes: ECP_RS02815

4. NADPH protein-disulfide oxidoreductase
   NADP+ + Protein dithiol <=> H+ + NADPH + Protein disulfide  (cytosol)
   Genes: ECP_RS22320

5. triphosphoribosyl-dephospho-CoA synthase
   ATP + Dephospho-CoA + H+ <=> Adenine + 2-(5-triphosphoribosyl)-3-dephospho-CoA  (cytosol)
   Genes: ECP_RS12755 or WP_001295473.1

6. Peptide-methionine thioredoxin-disulfide S-oxidoreductase
   H2O + Peptide-L-methionine + Oxidized thioredoxin <=> Peptide-L-methionine (R)-S-oxide + Reduced thioredoxin  (cytosol)
   Genes: ECP_RS08815

Subsystem: Others